Alternate Carbon Metabolism in an organism or community that the file does not name
Subsystem of SRR9275122.asm1 (Gibbons-Lab/2021_microbiome_course_data), a genome-scale metabolic model of an organism or community that the file does not name. It holds 139 reactions and 116 genes.
The model file names no subsystems; reactions are grouped by the subsystem or pathway that their identifiers have in BiGG, VMH, KEGG or MetaCyc, so a group may be only a fragment of its pathway.

reaction | equation | compartment | EC | gene rule | PMID
12PPDt: S-Propane-1,2-diol facilitated transport | (S)-Propane-1,2-diol [extracellular space] ⇌ (S)-Propane-1,2-diol [cytosol] | several | - | k141_389_15 | -
LCARS: Lacaldehyde reductase (S-propane-1,2-diol forming) | H+ + L-Lactaldehyde + Nicotinamide adenine dinucleotide - reduced ⇌ (S)-Propane-1,2-diol + Nicotinamide adenine dinucleotide | cytosol | 1.1.1.77 | k141_587_51 or k141_605_14 | -
13PPDH2: 1,3-propanediol dehydrogenase | 3-Hydroxypropanal + H+ + Nicotinamide adenine dinucleotide phosphate - reduced ⇌ 1,3-Propanediol + Nicotinamide adenine dinucleotide phosphate | cytosol | - | k141_390_16 | -
2DGLCNRx: 2-dehydro-D-gluconate reductase (NADH) | 2-Dehydro-D-gluconate + H+ + Nicotinamide adenine dinucleotide - reduced → D-Gluconate + Nicotinamide adenine dinucleotide | cytosol | - | k141_205_5 or k141_493_17 | -
5DKGR: 5-keto-D-gluconate 5-reductase | D-Gluconate + Nicotinamide adenine dinucleotide ⇌ 5-Dehydro-D-gluconate + H+ + Nicotinamide adenine dinucleotide - reduced | cytosol | - | k141_196_38 | -
5DGLCNR: 5-dehydro-D-gluconate reductase | 5-Dehydro-D-gluconate + H+ + Nicotinamide adenine dinucleotide phosphate - reduced → D-Gluconate + Nicotinamide adenine dinucleotide phosphate | cytosol | 1.1.1.69 | k141_196_38 | -
GNK: Gluconokinase | ATP + D-Gluconate → 6-Phospho-D-gluconate + ADP + H+ | cytosol | 2.7.1.12 | k141_455_20 | -
IDOND: L-idonate 5-dehydrogenase | 5-Dehydro-D-gluconate + H+ + Nicotinamide adenine dinucleotide - reduced ⇌ L-Idonate + Nicotinamide adenine dinucleotide | cytosol | 1.1.1.264, 1.1.1.366 | - | -
2DGLCNRy: 2-dehydro-D-gluconate reductase (NADPH) | 2-Dehydro-D-gluconate + H+ + Nicotinamide adenine dinucleotide phosphate - reduced → D-Gluconate + Nicotinamide adenine dinucleotide phosphate | cytosol | 1.1.1.215 | k141_205_5 or k141_493_17 | -
AAMYL: Alpha-amylase | 1,4-alpha-D-glucan → Maltohexaose | cytosol | - | k141_485_14 | -
AMALT4: Amylomaltase (maltohexaose) | Maltose + Maltohexaose → D-Glucose + Maltoheptaose | cytosol | 2.4.1.25 | k141_163_9 | -
XYLI2: Xylose isomerase | D-Glucose ⇌ D-Fructose | cytosol | 5.3.1.5 | k141_543_8 | -
HEX7: Hexokinase (D-fructose:ATP) | ATP + D-Fructose → ADP + D-Fructose 6-phosphate + H+ | cytosol | 2.7.1.1, 2.7.1.4 | k141_29_3 or k141_376_7 or k141_62_37 or k141_79_15 | -
F6PP: D-fructose 6-phosphate phosphatase | D-Fructose 6-phosphate + H2O → D-Fructose + Phosphate | cytosol | - | k141_233_4 or k141_485_5 | -
MAN6PI: Mannose-6-phosphate isomerase | D-Mannose 6-phosphate ⇌ D-Fructose 6-phosphate | cytosol | 5.3.1.8 | k141_324_1 or k141_589_2 or k141_93_4 | -
MLTG5: Maltodextrin glucosidase (maltoheptaose) | H2O + Maltoheptaose → D-Glucose + Maltohexaose | cytosol | 3.2.1.20 | k141_103_23 or k141_185_60 | -
MLTG4: Maltodextrin glucosidase (maltohexaose) | H2O + Maltohexaose → D-Glucose + Maltopentaose | cytosol | 3.2.1.20 | k141_103_23 or k141_185_60 | -
AMALT3: Amylomaltase (maltopentaose) | Maltose + Maltopentaose → D-Glucose + Maltohexaose | cytosol | 2.4.1.25 | k141_163_9 | -
MLTP2: Maltodextrin phosphorylase (maltohexaose) | Maltohexaose + Phosphate ⇌ D-Glucose 1-phosphate + Maltopentaose | cytosol | 2.4.1.1 | k141_276_49 | -
MLTP1: Maltodextrin phosphorylase (maltopentaose) | Maltopentaose + Phosphate ⇌ D-Glucose 1-phosphate + Maltotetraose | cytosol | 2.4.1.1 | k141_276_49 | -
MLTP3: Maltodextrin phosphorylase (maltoheptaose) | Maltoheptaose + Phosphate ⇌ D-Glucose 1-phosphate + Maltohexaose | cytosol | 2.4.1.1 | k141_276_49 | -
PGMT: Phosphoglucomutase | D-Glucose 1-phosphate ⇌ D-Glucose 6-phosphate | cytosol | 5.4.2.2, 5.4.2.5, 5.4.2.8 | k141_164_8 or k141_317_12 or k141_495_4 or k141_590_19 | -
UGLT: UDPglucose--hexose-1-phosphate uridylyltransferase | Alpha-D-Galactose 1-phosphate + UDPglucose ⇌ D-Glucose 1-phosphate + UDPgalactose | cytosol | 2.7.7.12 | - | -
UDPG4E: UDPglucose 4-epimerase | UDPglucose ⇌ UDPgalactose | cytosol | 5.1.3.2 | k141_260_25 or k141_365_4 or k141_37_3 or k141_451_4 or k141_509_1 | -
MOTS3: Maltooligosyltrehalose synthase (maltohexaose) | Maltohexaose → Maltotetraosyltrehalose | cytosol | - | - | -
MOTH3: Maltooligosyltrehalose trehalohydrolase (maltotetraosyltrehalose) | H2O + Maltotetraosyltrehalose → Maltotetraose + Trehalose | cytosol | - | k141_281_7 | -
AMALT2: Amylomaltase (maltotetraose) | Maltose + Maltotetraose → D-Glucose + Maltopentaose | cytosol | 2.4.1.25 | k141_163_9 | -
MLTG3: Maltodextrin glucosidase (maltopentaose) | H2O + Maltopentaose → D-Glucose + Maltotetraose | cytosol | 3.2.1.20, 3.2.1.74 | k141_103_23 or k141_185_60 | -
MLTG2: Maltodextrin glucosidase (maltotetraose) | H2O + Maltotetraose → D-Glucose + Maltotriose | cytosol | - | k141_103_23 or k141_185_54 or k141_185_60 | -
AMALT1: Amylomaltase (maltotriose) | Maltose + Maltotriose → D-Glucose + Maltotetraose | cytosol | 2.4.1.25 | k141_163_9 | -
MOTS1: Maltooligosyltrehalose synthase (maltotetraose) | Maltotetraose → Maltosyltrehalose | cytosol | - | - | -
MOTH1: Maltooligosyltrehalose trehalohydrolase (maltosyltrehalose) | H2O + Maltosyltrehalose → Maltose + Trehalose | cytosol | - | k141_281_7 | -
MTI: Maltose trehalose isomerase | Trehalose ⇌ Maltose | cytosol | 5.4.99.16 | k141_185_54 or k141_185_60 | -
MLTG1: Maltodextrin glucosidase (maltotriose) | H2O + Maltotriose → D-Glucose + Maltose | cytosol | 3.2.1.20 | k141_103_23 or k141_185_54 or k141_185_60 or k141_280_17 | -
MOTS2: Maltooligosyltrehalose synthase (maltopentaose) | Maltopentaose → Maltotriosyltrehalose | cytosol | - | - | -
MOTH2: Maltooligosyltrehalose trehalohydrolase (maltotriosyltrehalose) | H2O + Maltotriosyltrehalose → Maltotriose + Trehalose | cytosol | - | k141_281_7 | -
AAMYLpp: Alpha-amylase (periplasm) | 1,4-alpha-D-glucan → Maltohexaose | periplasm | - | k141_185_60 | -
ACM6PH: N-acetylmuramate 6-phosphate hydrolase | N-acetylmuramate 6-phosphate + H2O → N-Acetyl-D-glucosamine 6-phosphate + D-Lactate | cytosol | 4.2.1.126 | k141_522_8 | -
AGDC: N-acetylglucosamine-6-phosphate deacetylase | N-Acetyl-D-glucosamine 6-phosphate + H2O → Acetate + D-Glucosamine 6-phosphate | cytosol | 3.5.1.25 | k141_587_21 or k141_7_3 | -
G6PDA: Glucosamine-6-phosphate deaminase | D-Glucosamine 6-phosphate + H2O → D-Fructose 6-phosphate + Ammonium | cytosol | 3.5.99.6 | k141_159_23 | -
AMANAPEr: N-acetylmannosamine 6-phosphate epimerase | N-Acetyl-D-mannosamine 6-phosphate ⇌ N-Acetyl-D-glucosamine 6-phosphate | cytosol | 5.1.3.9 | - | -
ALCD1: Alcohol dehydrogenase (methanol) | Methanol + Nicotinamide adenine dinucleotide ⇌ Formaldehyde + H+ + Nicotinamide adenine dinucleotide - reduced | cytosol | 1.1.1.244 | k141_513_1 or k141_587_51 or k141_605_14 | -
ALCD19: Alcohol dehydrogenase (glycerol) | D-Glyceraldehyde + H+ + Nicotinamide adenine dinucleotide - reduced ⇌ Glycerol + Nicotinamide adenine dinucleotide | cytosol | 1.1.1.21, 1.1.1.72 | k141_605_14 | -
GLYK: Glycerol kinase | ATP + Glycerol → ADP + Glycerol 3-phosphate + H+ | cytosol | 2.7.1.30 | k141_276_30 or k141_455_20 | -
G3PD2: Glycerol-3-phosphate dehydrogenase (NADP) | Glycerol 3-phosphate + Nicotinamide adenine dinucleotide phosphate ⇌ Dihydroxyacetone phosphate + H+ + Nicotinamide adenine dinucleotide phosphate - reduced | cytosol | 1.1.1.94 | k141_317_16 | -
ALKP: Alkaline phosphatase | Dihydroxyacetone phosphate + H2O → Dihydroxyacetone + Phosphate | cytosol | 3.1.3.1, 3.1.3.2 | k141_185_52 or k141_63_3 | -
DHAPT: Dihydroxyacetone phosphotransferase | Dihydroxyacetone + Phosphoenolpyruvate → Dihydroxyacetone phosphate + Pyruvate | cytosol | 2.7.1.121 | k141_260_2 | -
FCLPA: L-fuculose 1-phosphate aldolase | L-Fuculose 1-phosphate ⇌ Dihydroxyacetone phosphate + L-Lactaldehyde | cytosol | 4.1.2.17 | k141_100_6 | -
RMPA: Rhamnulose-1-phosphate aldolase | L-Rhamnulose 1-phosphate ⇌ Dihydroxyacetone phosphate + L-Lactaldehyde | cytosol | 4.1.2.19 | k141_605_10 or k141_605_13 | -
TGBPA: Tagatose-bisphosphate aldolase | D-Tagatose 1,6-biphosphate ⇌ Dihydroxyacetone phosphate + Glyceraldehyde 3-phosphate | cytosol | 4.1.2.40 | k141_117_3 | -
DDPGALA: 2-dehydro-3-deoxy-6-phosphogalactonate aldolase | 2-Dehydro-3-deoxy-D-galactonate 6-phosphate ⇌ Glyceraldehyde 3-phosphate + Pyruvate | cytosol | 4.1.2.21, 4.1.2.55 | - | -
MCITL2: Methylisocitrate lyase | Methylisocitrate ⇌ Pyruvate + Succinate | cytosol | 4.1.3.30 | k141_186_4 | -
OCOAT2r: 3-oxoacid CoA-transferase (Succinyl-CoA: 3-methylbutanoate) | 3-Methylbutanoic acid + Succinyl-CoA ⇌ Isovaleryl-CoA + Succinate | cytosol | - | k141_368_34 | -
MBCOAi: 3-Methylbutanoyl-CoA:(acceptor) 2,3-oxidoreductase | Flavin adenine dinucleotide oxidized + Isovaleryl-CoA ⇌ 3-Methylbut-2-enoyl-CoA + Flavin adenine dinucleotide reduced | cytosol | 1.3.8.4, 1.3.8.7, 1.3.99.10 | - | -
PPCSCT: Propanoyl-CoA: succinate CoA-transferase | Propanoyl-CoA + Succinate → Propionate (n-C3:0) + Succinyl-CoA | cytosol | 2.8.3.1 | k141_368_34 | -
ACCOAL: Acetate-CoA ligase (ADP-forming) | ATP + Coenzyme A + Propionate (n-C3:0) → ADP + Phosphate + Propanoyl-CoA | cytosol | 6.2.1.13 | k141_221_1 or k141_605_1 | -
MCITS: 2-methylcitrate synthase | H2O + Oxaloacetate + Propanoyl-CoA → 2-Methylcitrate + Coenzyme A + H+ | cytosol | 2.3.3.5 | k141_404_3 | -
MCITD: 2-methylcitrate dehydratase | 2-Methylcitrate → Cis-2-Methylaconitate + H2O | cytosol | 4.2.1.79 | - | -
MICITDr: 2-methylisocitrate dehydratase | Cis-2-Methylaconitate + H2O ⇌ Methylisocitrate | cytosol | 4.2.1.99 | k141_130_2 | -
PTA2: Phosphate acetyltransferase | Phosphate + Propanoyl-CoA → Coenzyme A + Propanoyl phosphate | cytosol | 2.3.1.222, 2.3.1.8 | k141_185_66 or k141_416_8 | -
PPAKr: Propionate kinase | ADP + Propanoyl phosphate ⇌ ATP + Propionate (n-C3:0) | cytosol | 2.7.2.15 | k141_185_65 | -
MMM: Methylmalonyl-CoA mutase | Succinyl-CoA → (S)-Methylmalonyl-CoA | cytosol | - | k141_578_2 | -
MMCD: Methylmalonyl-CoA decarboxylase | H+ + (S)-Methylmalonyl-CoA → CO2 + Propanoyl-CoA | cytosol | 4.1.1.41, 4.1.1.9 | k141_117_8 | -
MME: Methylmalonyl-CoA epimerase | (R)-Methylmalonyl-CoA ⇌ (S)-Methylmalonyl-CoA | cytosol | 5.1.99.1 | k141_117_9 | -
MMM2: Methylmalonyl-CoA mutase | Succinyl-CoA → (R)-Methylmalonyl-CoA | cytosol | 5.4.99.2 | k141_578_2 or (k141_578_2 and k141_578_3) | -
G3PT: Glycerol-3-phosphatase | Glycerol 3-phosphate + H2O → Glycerol + Phosphate | cytosol | 3.1.3.2, 3.1.3.21 | k141_485_5 | -
ALCD4: Alcohol dehydrogenase (butanol) | Butanol + Nicotinamide adenine dinucleotide ⇌ Butanal + H+ + Nicotinamide adenine dinucleotide - reduced | cytosol | 1.1.1.- | k141_605_14 | -
ALDD4: Aldehyde dehydrogenase (butanal, NAD) | Butanal + H2O + Nicotinamide adenine dinucleotide → Butyrate (n-C4:0) + 2 H+ + Nicotinamide adenine dinucleotide - reduced | cytosol | - | - | -
ALDD3y: Aldehyde dehydrogenase (propanal, NADP) | H2O + Nicotinamide adenine dinucleotide phosphate + Propanal → 2 H+ + Nicotinamide adenine dinucleotide phosphate - reduced + Propionate (n-C3:0) | cytosol | - | k141_390_16 | -
ALTRH: Altronate hydrolase | D-Altronate → 2-Dehydro-3-deoxy-D-gluconate + H2O | cytosol | 4.2.1.7 | k141_32_2 | -
DDGLK: 2-dehydro-3-deoxygluconokinase | 2-Dehydro-3-deoxy-D-gluconate + ATP → 2-Dehydro-3-deoxy-D-gluconate 6-phosphate + ADP + H+ | cytosol | 2.7.1.178, 2.7.1.45 | k141_32_4 | -
AMANK: N-acetyl-D-mannosamine kinase | N-Acetyl-D-mannosamine + ATP → N-Acetyl-D-mannosamine 6-phosphate + ADP + H+ | cytosol | 2.7.1.60 | k141_216_11 or k141_79_15 | -
ARABDI: L-fucose isomerase | D Arabinose ⇌ D-Ribulose | cytosol | 5.3.1.3 | k141_276_28 | -
ARAI: L-arabinose isomerase | L-Arabinose ⇌ L-Ribulose | cytosol | 5.3.1.4, 5.3.1.5 | k141_100_7 | -
RBK_L1: L-ribulokinase (L-ribulose) | ATP + L-Ribulose → ADP + H+ + L-Ribulose 5-phosphate | cytosol | 2.7.1.16 | k141_100_8 or k141_543_9 or k141_605_10 | -
RBP4E: L-ribulose-phosphate 4-epimerase | L-Ribulose 5-phosphate ⇌ D-Xylulose 5-phosphate | cytosol | 5.1.3.4 | k141_100_6 or k141_495_8 | -
CDGUNPD: 3,5-cyclic-nucleotide phosphodiesterase | Cyclic diguanosine monophosphate + H2O → 5-Phosphoguanylyl(3->5)guanosine + H+ | cytosol | - | k141_29_6 or k141_345_3 or k141_420_7 or k141_472_2 or k141_545_8 | -
DHEDAA: 2,4-dihydroxyhept-2-ene-1,7-dioic acid aldolase | 2,4-Dihydroxyhept-2-enedioate → Pyruvate + Succinic semialdehyde | cytosol | 4.1.2.52 | - | -
DKGLCNR1: 2,5-diketo-D-gluconate reductase | 2,5-diketo-D-gluconate + H+ + Nicotinamide adenine dinucleotide phosphate - reduced → 2-Dehydro-L-gulonate + Nicotinamide adenine dinucleotide phosphate | cytosol | - | k141_43_27 | -
2DGULRGx: 2-Dehydro-L-gulonate reductase to gluconate (NADH) | 2-Dehydro-L-gulonate + H+ + Nicotinamide adenine dinucleotide - reduced → D-Gluconate + Nicotinamide adenine dinucleotide | cytosol | - | k141_493_17 | -
2DGULRGy: 2-Dehydro-L-gulonate reductase to gluconate (NADPH) | 2-Dehydro-L-gulonate + H+ + Nicotinamide adenine dinucleotide phosphate - reduced → D-Gluconate + Nicotinamide adenine dinucleotide phosphate | cytosol | - | k141_493_17 | -
2DGULRx: 2-dehydro-L-gulonate reductase (NADH) | 2-Dehydro-L-gulonate + H+ + Nicotinamide adenine dinucleotide - reduced → L-Idonate + Nicotinamide adenine dinucleotide | cytosol | - | k141_205_5 or k141_493_17 | -
2DGULRy: 2-dehydro-L-gulonate reductase (NADPH) | 2-Dehydro-L-gulonate + H+ + Nicotinamide adenine dinucleotide phosphate - reduced → L-Idonate + Nicotinamide adenine dinucleotide phosphate | cytosol | - | k141_205_5 or k141_493_17 | -
DKGLCNR2x: 2,5-diketo-D-gluconate reductase (NADH) | 2,5-diketo-D-gluconate + H+ + Nicotinamide adenine dinucleotide - reduced → 5-Dehydro-D-gluconate + Nicotinamide adenine dinucleotide | cytosol | - | k141_205_5 or k141_493_17 | -
DKGLCNR2y: 2,5-diketo-D-gluconate reductase (NADPH) | 2,5-diketo-D-gluconate + H+ + Nicotinamide adenine dinucleotide phosphate - reduced → 5-Dehydro-D-gluconate + Nicotinamide adenine dinucleotide phosphate | cytosol | 1.1.1.215 | k141_205_5 or k141_493_17 | -
DRBK: Deoxyribokinase | ATP + Deoxyribose → 2-Deoxy-D-ribose 5-phosphate + ADP + H+ | cytosol | 2.7.1.15 | k141_62_37 or k141_62_38 | -
DRPA: Deoxyribose-phosphate aldolase | 2-Deoxy-D-ribose 5-phosphate → Acetaldehyde + Glyceraldehyde 3-phosphate | cytosol | 4.1.2.4 | k141_196_6 or k141_455_18 | -
ALDD2y: Aldehyde dehydrogenase (acetaldehyde, NADP) | Acetaldehyde + H2O + Nicotinamide adenine dinucleotide phosphate → Acetate + 2 H+ + Nicotinamide adenine dinucleotide phosphate - reduced | cytosol | 1.2.1.-, 1.2.1.4, 1.2.1.5 | k141_112_3 or k141_360_10 or k141_390_16 | -
DTARTD: D(-)-tartrate dehydratase | D-tartrate → H2O + Oxaloacetate | cytosol | 4.2.1.81 | k141_381_94 | -
DXYLTD: D-xylonate dehydratase | D-Xylonate ⇌ 2-dehydro-3-deoxy-D-arabinonate + H2O | cytosol | - | k141_394_6 | -
F1PP: D-fructose 1-phosphate phosphatase | D-Fructose 1-phosphate + H2O → D-Fructose + Phosphate | cytosol | - | k141_233_4 or k141_485_5 | -
FCI: L-fucose isomerase | L-Fucose ⇌ L-fuculose | cytosol | 5.3.1.3 | k141_276_28 | -
FCLK: L-fuculokinase | ATP + L-fuculose → ADP + L-Fuculose 1-phosphate + H+ | cytosol | 2.7.1.51 | - | -
FFSD: Beta-fructofuranosidase | H2O + Sucrose 6-phosphate → D-Fructose + D-Glucose 6-phosphate | cytosol | 3.2.1.26 | k141_103_27 or k141_376_5 | -
GALCTD: Galactarate dehydratase | D-Galactarate → 5-Dehydro-4-deoxy-D-glucarate + H2O | cytosol | 4.2.1.42 | k141_32_2 | -
GLCRAL: 5-dehydro-4-deoxyglucarate aldolase | 5-Dehydro-4-deoxy-D-glucarate → 2-Hydroxy-3-oxopropanoate + Pyruvate | cytosol | 4.1.2.20 | - | -
HPYRI: Hydroxypyruvate isomerase | Hydroxypyruvate ⇌ 2-Hydroxy-3-oxopropanoate | cytosol | 5.3.1.22 | - | -
GALCTND: Galactonate dehydratase | D-Galactonate → 2-Dehydro-3-deoxy-D-galactonate + H2O | cytosol | 4.2.1.140, 4.2.1.6 | - | -
DDGALK: 2-dehydro-3-deoxygalactonokinase | 2-Dehydro-3-deoxy-D-galactonate + ATP → 2-Dehydro-3-deoxy-D-galactonate 6-phosphate + ADP + H+ | cytosol | 2.7.1.178, 2.7.1.58 | - | -
GALM2pp: Aldose-1-epimerase | Beta D-Galactose → D-Galactose | periplasm | 5.1.3.3 | k141_88_27 or k141_88_30 | -
GALS3: A-galactosidase (melibiose) | H2O + Melibiose → D-Galactose + D-Glucose | cytosol | 3.2.1.22 | k141_103_23 or k141_185_60 or k141_331_90 or k141_38_4 | -
GALKr: Galactokinase | ATP + D-Galactose ⇌ ADP + Alpha-D-Galactose 1-phosphate + H+ | cytosol | 2.7.1.6 | k141_384_3 | -
GLTPD: Galactitol-1-phosphate dehydrogenase | Galactitol 1-phosphate + Nicotinamide adenine dinucleotide ⇌ H+ + Nicotinamide adenine dinucleotide - reduced + D-Tagatose 6-phosphate | cytosol | 1.1.1.251 | k141_587_51 | -
PFK_2: Phosphofructokinase | ATP + D-Tagatose 6-phosphate → ADP + H+ + D-Tagatose 1,6-biphosphate | cytosol | 2.7.1.11, 2.7.1.144, 2.7.1.56 | k141_233_8 or k141_404_12 | -
GUI1: Glucuronate isomerase (D-glucuronate) | D-Glucuronate ⇌ D-Fructuronate | cytosol | 5.3.1.12 | k141_407_5 or k141_517_7 | -
MANAO: Mannonate oxidoreductase | D-Mannonate + Nicotinamide adenine dinucleotide ⇌ D-Fructuronate + H+ + Nicotinamide adenine dinucleotide - reduced | cytosol | 1.1.1.57 | - | -
GUI2: Glucuronate isomerase (D-galacturonate) | D-Galacturonate ⇌ D-Tagaturonate | cytosol | 5.3.1.12 | k141_407_5 or k141_517_7 | -
TAGURr: Tagaturonate reductase | D-Altronate + Nicotinamide adenine dinucleotide ⇌ H+ + Nicotinamide adenine dinucleotide - reduced + D-Tagaturonate | cytosol | 1.1.1.58 | k141_407_3 | -
HPYRRx: Hydroxypyruvate reductase (NADH) | H+ + Hydroxypyruvate + Nicotinamide adenine dinucleotide - reduced → (R)-Glycerate + Nicotinamide adenine dinucleotide | cytosol | 1.1.1.26, 1.1.1.29, 1.1.1.81 | k141_205_5 or k141_247_5 or k141_493_17 or k141_531_57 | -
HPYRRy: Hydroxypyruvate reductase (NADPH) | H+ + Hydroxypyruvate + Nicotinamide adenine dinucleotide phosphate - reduced → (R)-Glycerate + Nicotinamide adenine dinucleotide phosphate | cytosol | 1.1.1.79, 1.1.1.81 | k141_205_5 or k141_493_17 or k141_531_57 | -
INOSR: Ketoinositol reductase | 2-Inosose + H+ + Nicotinamide adenine dinucleotide phosphate - reduced → Myo-Inositol + Nicotinamide adenine dinucleotide phosphate | cytosol | - | k141_156_7 | -
LACZ: B-galactosidase | H2O + Lactose → D-Galactose + D-Glucose | cytosol | 3.2.1.108, 3.2.1.23 | k141_126_41 or k141_285_10 or k141_464_14 or k141_504_2 | -
LACZpp: B-galactosidase | H2O + Lactose → D-Galactose + D-Glucose | periplasm | 3.2.1.108, 3.2.1.23 | k141_88_67 | -
LYXI: Lyxose isomerase | L-Lyxose → L-Xylulose | cytosol | 5.3.1.- | k141_605_11 | -
XYLK2: L-xylulokinase | ATP + L-Xylulose → ADP + H+ + L-Xylulose 5-phosphate | cytosol | 2.7.1.53 | - | -
X5PL3E: L-xylulose 5-phosphate 3-epimerase | L-Xylulose 5-phosphate → L-Ribulose 5-phosphate | cytosol | 5.-.-.-, 5.1.3.22 | - | -
MALDDH: Malate decarboxylating oxidoreductase (decarboxylating) | D-Malate + Nicotinamide adenine dinucleotide → CO2 + Nicotinamide adenine dinucleotide - reduced + Pyruvate | cytosol | 1.1.1.83 | k141_391_7 | -
MNNH: D-mannonate hydrolyase | D-Mannonate → 2-Dehydro-3-deoxy-D-gluconate + H2O | cytosol | 4.2.1.8 | k141_428_2 or k141_522_5 | -
OBTFL: 2-Oxobutanoate formate lyase | 2-Oxobutanoate + Coenzyme A → Formate + Propanoyl-CoA | cytosol | 2.3.1.54 | k141_15_2 or k141_389_36 or k141_389_37 or (k141_389_36 and k141_389_37) | -
PGLYCP: Phosphoglycolate phosphatase | 2-Phosphoglycolate + H2O → Glycolate + Phosphate | cytosol | 3.1.3.18 | k141_206_20 or k141_286_3 or k141_537_24 | -
GLYCTO4: Glycolate oxidase | 2-Demethylmenaquinone 8 + Glycolate → 2-Demethylmenaquinol 8 + Glyoxylate | cytosol | - | - | -
PMANM: Phosphomannomutase | D-Mannose 1-phosphate ⇌ D-Mannose 6-phosphate | cytosol | 5.4.2.8 | k141_164_8 or k141_495_4 | -
MN6PP: Mannose 6-phosphate phosphatase | H2O + D-Mannose 6-phosphate → D-Mannose + Phosphate | cytosol | - | k141_233_4 or k141_485_5 | -
HEX4: Hexokinase (D-mannose:ATP) | ATP + D-Mannose → ADP + H+ + D-Mannose 6-phosphate | cytosol | 2.7.1.1, 2.7.1.7 | k141_29_3 or k141_79_15 | -
PPDOy: Propane-1,2-diol:NADP+ 1-oxidoreductase | H+ + D-Lactaldehyde + Nicotinamide adenine dinucleotide phosphate - reduced → (R)-Propane-1,2-diol + Nicotinamide adenine dinucleotide phosphate | cytosol | 1.1.1 | k141_43_27 | -
PPM: Phosphopentomutase | Alpha-D-Ribose 1-phosphate ⇌ Alpha-D-Ribose 5-phosphate | cytosol | 5.4.2.2, 5.4.2.7 | k141_164_8 or k141_495_4 | -
R5PP: Ribose 5-phosphate phosphatase | H2O + Alpha-D-Ribose 5-phosphate → Phosphate + D-Ribose | cytosol | - | k141_233_4 or k141_485_5 | -
RBK: Ribokinase | ATP + D-Ribose → ADP + H+ + Alpha-D-Ribose 5-phosphate | cytosol | 2.7.1.15 | k141_62_37 or k141_62_38 | -
RMI: L-rhamnose isomerase | L-Rhamnose ⇌ L-Rhamnulose | cytosol | 5.3.1.14 | k141_605_11 | -
RMK: Rhamnulokinase | ATP + L-Rhamnulose → ADP + H+ + L-Rhamnulose 1-phosphate | cytosol | 2.7.1.5 | k141_605_10 | -
SUCR: Sucrose hydrolyzing enzyme | H2O + Sucrose → D-Fructose + D-Glucose | cytosol | 2.4.1.10, 2.4.1.4, 2.4.1.9, 3.2.1.10, 3.2.1.20, 3.2.1.26, 3.2.1.48 | k141_103_27 or k141_185_60 or k141_376_5 | -
TRE6PH: Trehalose-6-phosphate hydrolase | H2O + Alpha,alpha'-Trehalose 6-phosphate → D-Glucose 6-phosphate + D-Glucose | cytosol | 3.2.1.122, 3.2.1.93 | k141_185_60 or k141_281_7 | -
UACGAMPpp: UDP-N-acetyl-D-glucosamine pyrophosphohydrolase (periplasm) | H2O + UDP-N-acetyl-D-glucosamine → N-Acetyl-D-glucosamine 1-phosphate + 2 H+ + UMP | periplasm | 3.6.1.45 | k141_29_13 | -
ACGAM1PPpp: N-acetyl-D-glucosamine 1-phosphatase (periplasm) | N-Acetyl-D-glucosamine 1-phosphate + H2O → N-Acetyl-D-glucosamine + Phosphate | periplasm | 3.1.3.10 | - | -
VCOAD: Acyl-CoA dehydrogenase (pentanoyl-CoA) | Flavin adenine dinucleotide oxidized + Pentanoyl-CoA ⇌ Flavin adenine dinucleotide reduced + Pent-2-enoyl-CoA | cytosol | - | k141_134_2 | -
XYLI1: Xylose isomerase | D-Xylose ⇌ D-Xylulose | cytosol | 5.3.1.5 | k141_543_8 | -
XYLK: Xylulokinase | ATP + D-Xylulose → ADP + H+ + D-Xylulose 5-phosphate | cytosol | 2.7.1.17 | k141_100_8 or k141_455_20 or k141_543_9 | -
PACCOAL: Phenylacetate-CoA ligase | ATP + Coenzyme A + Phenylacetic acid → AMP + Phenylacetyl-CoA + Diphosphate | cytosol | 6.2.1.30 | k141_93_19 | -
PACOAT: Phenylacetyl-CoA thioesterase | H2O + Phenylacetyl-CoA → Coenzyme A + H+ + Phenylacetic acid | cytosol | - | - | -

Genes: k141_389_15, k141_390_16, k141_205_5, k141_493_17, k141_196_38, k141_485_14, k141_185_60, k141_221_1, k141_605_1, k141_522_8, k141_587_21, k141_7_3, k141_513_1, k141_587_51, k141_605_14, k141_112_3, k141_360_10, k141_185_52, k141_63_3, k141_32_2, k141_163_9, k141_216_11, k141_79_15, k141_276_28, k141_100_7, k141_29_6, k141_345_3, k141_420_7, k141_472_2, k141_545_8, k141_32_4, k141_260_2, k141_43_27, k141_62_37, k141_62_38, k141_196_6, k141_455_18, k141_381_94, k141_394_6, k141_233_4, k141_485_5, k141_100_6, k141_103_27, k141_376_5, k141_317_16, k141_159_23, k141_384_3, k141_88_27, k141_88_30, k141_103_23, k141_331_90, k141_38_4, k141_276_30, k141_455_20, k141_407_5, k141_517_7, k141_29_3, k141_376_7, k141_247_5, k141_531_57, k141_156_7, k141_126_41, k141_285_10, k141_464_14, k141_504_2, k141_88_67, k141_605_11, k141_391_7, k141_324_1, k141_589_2, k141_93_4, k141_186_4, k141_404_3, k141_130_2, k141_185_54, k141_280_17, k141_276_49, k141_117_8, k141_117_9, k141_578_2, k141_578_3, k141_428_2, k141_522_5, k141_281_7, k141_15_2, k141_389_36, k141_389_37, k141_368_34, k141_93_19, k141_233_8, k141_404_12, k141_206_20, k141_286_3, k141_537_24, k141_164_8, k141_317_12, k141_495_4, k141_590_19, k141_185_65, k141_185_66, k141_416_8, k141_100_8, k141_543_9, k141_605_10, k141_495_8, k141_605_13, k141_407_3, k141_117_3, k141_29_13, k141_260_25, k141_365_4, k141_37_3, k141_451_4, k141_509_1, k141_134_2, k141_543_8